One subsystem of Gut microbiome atlas model msp_0625, a genome-scale metabolic model of Firmicutes bacterium CAG:646 (metagenomic species pangenome msp_0625): 3 reactions.
The model file names no subsystems; reactions are grouped by the subsystem or pathway that their identifiers have in BiGG, VMH, KEGG or MetaCyc, so a group may be only a fragment of its pathway.

reaction | equation | compartment | EC | gene rule | PMID
Biotin:CoA ligase (AMP-forming) | PPi + Biotinyl-5-AMP => ATP + H+ + BIOT | cytosol | 6.2.1.11, 6.3.4.9, 6.3.4.10, 6.3.4.11, 6.3.4.15 | - | -
7,8-Diaminononanoate:carbon-dioxide cyclo-ligase | ATP + CO2 + 7-8-Diaminononanoate => ADP + Phosphate + 3 H+ + Dethiobiotin | cytosol | 6.3.3.3 | - | -
Biotinyl-5'-AMP:apo-[carboxylase] ligase (AMP-forming) | Biotinyl-5-AMP + Apo-[carboxylase] => AMP + Holo-[carboxylase] | cytosol | 6.3.4.9, 6.3.4.10, 6.3.4.11, 6.3.4.15 | - | -

Subsystem: Biotin metabolism